bsubtilis (hollowjellyfish0405/GEM-Analysis-gapseq-AlphaGEM-Zebrafish): salinosporamide A biosynthesis
Organism: an organism or community that the file does not name
12 reactions and 5 genes.

1. Adenosine:phosphate alpha-D-ribosyltransferase, EC 2.4.2.1
   Phosphate + Adenosine <=> Adenine + Ribose 1-phosphate  (cytosol)
   Genes: sp_O31726_O31726 or sp_O34925_O34925 or sp_P46354_P46354
   KEGG R01561; MetaNetX MNXR103343

2. Deoxyadenosine:orthophosphate ribosyltransferase, EC 2.4.2.1
   Phosphate + Deoxyadenosine <=> Adenine + deoxyribose-1-phosphate  (cytosol)
   Genes: sp_O31726_O31726 or sp_O34925_O34925 or sp_P46354_P46354
   KEGG R02557; MetaNetX MNXR103344

3. Deoxyguanosine:orthophosphate ribosyltransferase, EC 2.4.2.2, 2.4.2.4
   Phosphate + Deoxyguanosine <=> Guanine + deoxyribose-1-phosphate  (cytosol)
   Genes: sp_O31726_O31726 or sp_O34925_O34925 or sp_P39142_P39142 or sp_P46354_P46354
   KEGG R01969; MetaNetX MNXR103346

4. guanosine:phosphate alpha-D-ribosyltransferase, EC 2.4.2.1
   Phosphate + Guanosine <=> Ribose 1-phosphate + Guanine  (cytosol)
   Genes: sp_O31726_O31726 or sp_O34925_O34925 or sp_P46354_P46354
   KEGG R02147; MetaNetX MNXR103345

5. inosine:phosphate alpha-D-ribosyltransferase, EC 2.4.2.1
   Phosphate + Inosine <=> Ribose 1-phosphate + HYXN  (cytosol)
   Genes: sp_O31726_O31726 or sp_O34925_O34925 or sp_P46354_P46354
   KEGG R01863; MetaNetX MNXR103347

6. Deoxyinosine:orthophosphate ribosyltransferase, EC 2.4.2.2, 2.4.2.4
   Phosphate + Deoxyinosine <=> HYXN + deoxyribose-1-phosphate  (cytosol)
   Genes: sp_O31726_O31726 or sp_O34925_O34925 or sp_P39142_P39142 or sp_P46354_P46354
   KEGG R02748; MetaNetX MNXR103348

7. deoxyuridine:orthophosphate 2-deoxy-D-ribosyltransferase, EC 2.4.2.2, 2.4.2.4
   Phosphate + Deoxyuridine <=> Uracil + deoxyribose-1-phosphate  (cytosol)
   Genes: sp_O31726_O31726 or sp_O34925_O34925 or sp_P39142_P39142 or sp_P46354_P46354
   KEGG R02484; MetaNetX MNXR97818

8. purine-nucleoside:phosphate ribosyltransferase, EC 2.4.2.1
   Phosphate + Nebularine <=> Ribose 1-phosphate + Purine  (cytosol)
   Genes: sp_O31726_O31726 or sp_O34925_O34925 or sp_P46354_P46354
   KEGG R08368; MetaNetX MNXR103350

9. Chorismate pyruvatemutase, EC 5.4.99.5
   Chorismate => Prephenate  (cytosol)
   Genes: sp_P45744_P45744
   KEGG R01715; MetaNetX MNXR96708

10. N-Ribosylnicotinamide:orthophosphate ribosyltransferase, EC 2.4.2.1
   Phosphate + N-Ribosylnicotinamide => H+ + Nicotinamide + Ribose 1-phosphate  (cytosol)
   Genes: sp_O31726_O31726 or sp_O34925_O34925 or sp_P46354_P46354
   KEGG R02294; MetaNetX MNXR103048

11. Nicotinate D-ribonucleoside:orthophosphate ribosyltransferase, EC 2.4.2.1
   Phosphate + Nicotinate D-ribonucleoside => H+ + Ribose 1-phosphate + Niacin  (cytosol)
   Genes: sp_O31726_O31726 or sp_O34925_O34925 or sp_P46354_P46354
   KEGG R02295; MetaNetX MNXR102011

12. Xanthosine:orthophosphate ribosyltransferase, EC 2.4.2.1
   Phosphate + Xanthosine => Ribose 1-phosphate + XAN  (cytosol)
   Genes: sp_O31726_O31726 or sp_O34925_O34925 or sp_P46354_P46354
   KEGG R02297; MetaNetX MNXR103349

Genes: sp_O31726_O31726, sp_O34925_O34925, sp_P46354_P46354, sp_P45744_P45744, sp_P39142_P39142